GCA_000828055.2 (dienerlab/2026_strain_course): L-tryptophan degradation V (side chain pathway)
Organism: an organism or community that the file does not name
47 reactions and 32 genes.

- NAD + Ethanol ⇌ H+ + NADH + Acetaldehyde in the cytosol. Ethanol:NAD+ oxidoreductase (EC 1.1.1.1), encoded by CP010523_2_1325 or CP010523_2_1997 or CP010523_2_2268 or CP010523_2_2275 or CP010523_2_2368 or CP010523_2_3166 or CP010523_2_4500 or CP010523_2_5005 or CP010523_2_615 or CP010523_2_944.
- H2O + NAD + Acetaldehyde → 2 H+ + NADH + Acetate in the cytosol. Acetaldehyde:NAD+ oxidoreductase (EC 1.2.1.3), encoded by CP010523_2_1108 or CP010523_2_1277 or CP010523_2_1997 or CP010523_2_2298 or CP010523_2_2304 or CP010523_2_2598 or CP010523_2_2751 or CP010523_2_2806 or CP010523_2_3358 or CP010523_2_3364 or CP010523_2_3783 or CP010523_2_3837 or CP010523_2_4123 or CP010523_2_4450 or CP010523_2_4470 or CP010523_2_4575.
- H2O + NADP + Acetaldehyde → 2 H+ + NADPH + Acetate in the cytosol. Acetaldehyde:NADP+ oxidoreductase (EC 1.2.1.5), encoded by CP010523_2_1108 or CP010523_2_1277 or CP010523_2_2298 or CP010523_2_2598 or CP010523_2_2751 or CP010523_2_2806 or CP010523_2_3358 or CP010523_2_3364 or CP010523_2_3783 or CP010523_2_3837 or CP010523_2_4123 or CP010523_2_4440 or CP010523_2_4450 or CP010523_2_4470.
- 2 H+ + NADH + beta-Alanine ⇌ H2O + NAD + 3-Aminopropanal in the cytosol. 3-aminopropanal:NAD+ oxidoreductase (EC 1.2.1.3), encoded by CP010523_2_1108 or CP010523_2_1277 or CP010523_2_1997 or CP010523_2_2298 or CP010523_2_2304 or CP010523_2_2598 or CP010523_2_2751 or CP010523_2_2806 or CP010523_2_3358 or CP010523_2_3364 or CP010523_2_3783 or CP010523_2_3837 or CP010523_2_4123 or CP010523_2_4450 or CP010523_2_4470 or CP010523_2_4575.
- NAD + Glycerol ⇌ H+ + NADH + D-Glyceraldehyde in the cytosol. Glycerol:NAD+ oxidoreductase (EC 1.1.1.1), encoded by CP010523_2_1325 or CP010523_2_1365 or CP010523_2_1997 or CP010523_2_2268 or CP010523_2_2275 or CP010523_2_2368 or CP010523_2_2886 or CP010523_2_3083 or CP010523_2_3166 or CP010523_2_3529 or CP010523_2_4158 or CP010523_2_4500 or CP010523_2_5005 or CP010523_2_615 or CP010523_2_696 or CP010523_2_944.
- NAD + Retinol ⇌ H+ + NADH + Retinal in the cytosol. Retinol:NAD+ oxidoreductase (EC 1.1.1.1), encoded by CP010523_2_1325 or CP010523_2_1997 or CP010523_2_2268 or CP010523_2_2275 or CP010523_2_2368 or CP010523_2_3166 or CP010523_2_4500 or CP010523_2_5005 or CP010523_2_615 or CP010523_2_944.
- NADH + Mevaldate → NAD + Mevalonic acid in the cytosol. (R)-Mevalonate:NAD+ oxidoreductase (EC 1.1.1.1), encoded by CP010523_2_1325 or CP010523_2_1997 or CP010523_2_2268 or CP010523_2_2275 or CP010523_2_2368 or CP010523_2_3166 or CP010523_2_4500 or CP010523_2_5005 or CP010523_2_615 or CP010523_2_944.
- H+ + NADH + Propanal ⇌ NAD + Optal in the cytosol. Propane-1,3-diol:NAD+ 1-oxidoreductase (EC 1.1.1.1), encoded by CP010523_2_1325 or CP010523_2_1997 or CP010523_2_2268 or CP010523_2_2275 or CP010523_2_2368 or CP010523_2_3166 or CP010523_2_4500 or CP010523_2_5005 or CP010523_2_615 or CP010523_2_944.
- NAD + 2-phenylethanol ⇌ H+ + NADH + alpha-Tolualdehyde in the cytosol. Phenylethylalcohol:NAD+ oxidoreductase (EC 1.1.1.1), encoded by CP010523_2_1325 or CP010523_2_1997 or CP010523_2_2268 or CP010523_2_2275 or CP010523_2_2368 or CP010523_2_3166 or CP010523_2_4500 or CP010523_2_5005 or CP010523_2_615 or CP010523_2_944.
- H2O + NAD + alpha-Tolualdehyde ⇌ H+ + NADH + PACT in the cytosol. Phenylacetaldehyde:NAD+ oxidoreductase (EC 1.2.1.39), encoded by CP010523_2_1108 or CP010523_2_1277 or CP010523_2_2298 or CP010523_2_2304 or CP010523_2_2598 or CP010523_2_2751 or CP010523_2_2806 or CP010523_2_3358 or CP010523_2_3364 or CP010523_2_3783 or CP010523_2_3837 or CP010523_2_4123 or CP010523_2_4450 or CP010523_2_4470 or CP010523_2_4575.
- H2O + NADP + alpha-Tolualdehyde ⇌ H+ + NADPH + PACT in the cytosol. Aldehyde:NADP+ oxidoreductase (EC 1.2.1.5), encoded by CP010523_2_1108 or CP010523_2_1277 or CP010523_2_2298 or CP010523_2_2304 or CP010523_2_2598 or CP010523_2_2751 or CP010523_2_2806 or CP010523_2_3358 or CP010523_2_3364 or CP010523_2_3783 or CP010523_2_3837 or CP010523_2_4123 or CP010523_2_4450 or CP010523_2_4470 or CP010523_2_4575.
- H2O + NAD + Protocatechuatealdehyde ⇌ 2 H+ + NADH + Homoprotocatechuate in the cytosol. 3,4-Dihydroxyphenylacetaldehyde:NAD+ oxidoreductase (EC 1.2.1.3), encoded by CP010523_2_1108 or CP010523_2_1277 or CP010523_2_1997 or CP010523_2_2298 or CP010523_2_2304 or CP010523_2_2598 or CP010523_2_2751 or CP010523_2_2806 or CP010523_2_3358 or CP010523_2_3364 or CP010523_2_3783 or CP010523_2_3837 or CP010523_2_4123 or CP010523_2_4450 or CP010523_2_4470 or CP010523_2_4575.
- H2O + NADP + Protocatechuatealdehyde ⇌ 2 H+ + NADPH + Homoprotocatechuate in the cytosol. 3,4-Dihydroxyphenylacetaldehyde:NADP+ oxidoreductase (EC 1.2.1.5), encoded by CP010523_2_1108 or CP010523_2_1277 or CP010523_2_2298 or CP010523_2_2304 or CP010523_2_2598 or CP010523_2_2751 or CP010523_2_2806 or CP010523_2_3358 or CP010523_2_3364 or CP010523_2_3783 or CP010523_2_3837 or CP010523_2_4123 or CP010523_2_4450 or CP010523_2_4470 or CP010523_2_4575.
- NAD + Tyrosol ⇌ H+ + NADH + 4-Hydroxyphenylacetaldehyde in the cytosol. 4-Hydroxyphenylethanol:NAD+ oxidoreductase (EC 1.1.1.1), encoded by CP010523_2_1325 or CP010523_2_1997 or CP010523_2_2268 or CP010523_2_2275 or CP010523_2_2368 or CP010523_2_3166 or CP010523_2_4500 or CP010523_2_5005 or CP010523_2_615 or CP010523_2_944.
- H2O + NAD + 4-Hydroxyphenylacetaldehyde ⇌ 2 H+ + NADH + 4-Hydroxyphenylacetate in the cytosol. 4-Hydroxyphenylacetaldehyde:NAD+ oxidoreductase (EC 1.2.1.5), encoded by CP010523_2_1277 or CP010523_2_2304 or CP010523_2_2598 or CP010523_2_2751 or CP010523_2_2806 or CP010523_2_3358 or CP010523_2_3364 or CP010523_2_3783 or CP010523_2_4123 or CP010523_2_4450.
- H2O + NADP + 4-Hydroxyphenylacetaldehyde ⇌ 2 H+ + NADPH + 4-Hydroxyphenylacetate in the cytosol. 4-Hydroxyphenylacetaldehyde:NADP+ oxidoreductase (EC 1.2.1.5), encoded by CP010523_2_1108 or CP010523_2_1277 or CP010523_2_2298 or CP010523_2_2304 or CP010523_2_2598 or CP010523_2_2751 or CP010523_2_2806 or CP010523_2_3358 or CP010523_2_3364 or CP010523_2_3783 or CP010523_2_3837 or CP010523_2_4123 or CP010523_2_4450 or CP010523_2_4470 or CP010523_2_4575.
- NAD + 5beta-Cholestane-3alpha,7alpha,26-triol ⇌ H+ + NADH + 3alpha,7alpha-Dihydroxy-5beta-cholestan-26-al in the cytosol. rxn03282 (EC 1.1.1.1), encoded by CP010523_2_1325 or CP010523_2_1997 or CP010523_2_2268 or CP010523_2_2275 or CP010523_2_2368 or CP010523_2_3166 or CP010523_2_4500 or CP010523_2_5005 or CP010523_2_615 or CP010523_2_944.
- NAD + 3,4-Dihydroxyphenylethyleneglycol ⇌ H+ + NADH + 3,4-Dihydroxymandelaldehyde in the cytosol. 3,4-Dihydroxyphenylethyleneglycol:NAD+ oxidoreductase (EC 1.1.1.1), encoded by CP010523_2_1325 or CP010523_2_1997 or CP010523_2_2268 or CP010523_2_2275 or CP010523_2_2368 or CP010523_2_3166 or CP010523_2_4500 or CP010523_2_5005 or CP010523_2_615 or CP010523_2_944.
- H2O + NAD + 3,4-Dihydroxymandelaldehyde ⇌ 2 H+ + NADH + Dihydroxymandelic acid in the cytosol. 3,4-Dihydroxymandelaldehyde:NAD+ oxidoreductase (EC 1.2.1.3), encoded by CP010523_2_1108 or CP010523_2_1277 or CP010523_2_1997 or CP010523_2_2298 or CP010523_2_2304 or CP010523_2_2598 or CP010523_2_2751 or CP010523_2_2806 or CP010523_2_3358 or CP010523_2_3364 or CP010523_2_3783 or CP010523_2_3837 or CP010523_2_4123 or CP010523_2_4450 or CP010523_2_4470 or CP010523_2_4575.
- H2O + NADP + 3,4-Dihydroxymandelaldehyde ⇌ 2 H+ + NADPH + Dihydroxymandelic acid in the cytosol. 3,4-Dihydroxymandelaldehyde:NADP+ oxidoreductase (EC 1.2.1.5), encoded by CP010523_2_1108 or CP010523_2_1277 or CP010523_2_2298 or CP010523_2_2304 or CP010523_2_2598 or CP010523_2_2751 or CP010523_2_2806 or CP010523_2_3358 or CP010523_2_3364 or CP010523_2_3783 or CP010523_2_3837 or CP010523_2_4123 or CP010523_2_4450 or CP010523_2_4470 or CP010523_2_4575.
- H2O + NAD + 3-Methoxy-4-hydroxyphenylacetaldehyde ⇌ 2 H+ + NADH + Homovanillate in the cytosol. 3-Methoxy-4-hydroxyphenylacetaldehyde:NAD+ oxidoreductase (EC 1.2.1.5), encoded by CP010523_2_1108 or CP010523_2_1277 or CP010523_2_2298 or CP010523_2_2304 or CP010523_2_2598 or CP010523_2_2751 or CP010523_2_2806 or CP010523_2_3358 or CP010523_2_3364 or CP010523_2_3783 or CP010523_2_3837 or CP010523_2_4123 or CP010523_2_4450 or CP010523_2_4470 or CP010523_2_4575.
- H2O + NADP + 3-Methoxy-4-hydroxyphenylacetaldehyde ⇌ 2 H+ + NADPH + Homovanillate in the cytosol. 3-Methoxy-4-hydroxyphenylacetaldehyde:NADP+ oxidoreductase (EC 1.2.1.5), encoded by CP010523_2_1108 or CP010523_2_1277 or CP010523_2_2298 or CP010523_2_2304 or CP010523_2_2598 or CP010523_2_2751 or CP010523_2_2806 or CP010523_2_3358 or CP010523_2_3364 or CP010523_2_3783 or CP010523_2_3837 or CP010523_2_4123 or CP010523_2_4450 or CP010523_2_4470 or CP010523_2_4575.
- H2O + NAD + 3-Methoxy-4-hydroxyphenylglycolaldehyde ⇌ 2 H+ + NADH + Vanillylmandelic acid in the cytosol. 3-Methoxy-4-hydroxyphenylglycolaldehyde:NAD+ oxidoreductase (EC 1.2.1.3), encoded by CP010523_2_1108 or CP010523_2_1277 or CP010523_2_1997 or CP010523_2_2298 or CP010523_2_2304 or CP010523_2_2598 or CP010523_2_2751 or CP010523_2_2806 or CP010523_2_3358 or CP010523_2_3364 or CP010523_2_3783 or CP010523_2_3837 or CP010523_2_4123 or CP010523_2_4450 or CP010523_2_4470 or CP010523_2_4575.
- H2O + NADP + 3-Methoxy-4-hydroxyphenylglycolaldehyde ⇌ 2 H+ + NADPH + Vanillylmandelic acid in the cytosol. 3-Methoxy-4-hydroxyphenylglycolaldehyde:NADP+ oxidoreductase (EC 1.2.1.5), encoded by CP010523_2_1108 or CP010523_2_1277 or CP010523_2_2298 or CP010523_2_2304 or CP010523_2_2598 or CP010523_2_2751 or CP010523_2_2806 or CP010523_2_3358 or CP010523_2_3364 or CP010523_2_3783 or CP010523_2_3837 or CP010523_2_4123 or CP010523_2_4450 or CP010523_2_4470 or CP010523_2_4575.
- H2O + NAD + Methylimidazoleacetaldehyde ⇌ 2 H+ + NADH + Methylimidazoleacetate in the cytosol. 3-Methylimidazole acetaldehyde:NAD+ oxidoreductase (EC 1.2.1.5), encoded by CP010523_2_1108 or CP010523_2_1277 or CP010523_2_2298 or CP010523_2_2304 or CP010523_2_2598 or CP010523_2_2751 or CP010523_2_2806 or CP010523_2_3358 or CP010523_2_3364 or CP010523_2_3783 or CP010523_2_3837 or CP010523_2_4123 or CP010523_2_4450 or CP010523_2_4470 or CP010523_2_4575.
- NAD + Isoamyl alcohol ⇌ H+ + NADH + 3-Methylbutanal in the cytosol. 3-Methylbutanol:NAD(P) oxidoreductase (EC 1.1.1.1), encoded by CP010523_2_1325 or CP010523_2_1997 or CP010523_2_2268 or CP010523_2_2275 or CP010523_2_2368 or CP010523_2_3166 or CP010523_2_4500 or CP010523_2_5005 or CP010523_2_615 or CP010523_2_944.
- NAD + 1-Naphthalenemethanol ⇌ H+ + NADH + 1-Naphthaldehyde in the cytosol. 1-hydroxymethylnaphthalene:NAD+ oxidoreductase (EC 1.1.1.1), encoded by CP010523_2_1325 or CP010523_2_1997 or CP010523_2_2268 or CP010523_2_2275 or CP010523_2_2368 or CP010523_2_3166 or CP010523_2_4500 or CP010523_2_5005 or CP010523_2_615 or CP010523_2_944.
- NAD + (2-Naphthyl)methanol ⇌ H+ + NADH + 2-Naphthaldehyde in the cytosol. (2-naphthyl)methanol:NAD+ oxidoreductase (EC 1.1.1.1), encoded by CP010523_2_1325 or CP010523_2_1997 or CP010523_2_2268 or CP010523_2_2275 or CP010523_2_2368 or CP010523_2_3166 or CP010523_2_4500 or CP010523_2_5005 or CP010523_2_615 or CP010523_2_944.
- NAD + Chloral hydrate → 2 H+ + NADH + Trichloroacetate in the cytosol. Chloral:NAD(P)+ oxidoreductase (EC 1.2.1.5), encoded by CP010523_2_1108 or CP010523_2_1277 or CP010523_2_2298 or CP010523_2_2304 or CP010523_2_2598 or CP010523_2_2751 or CP010523_2_2806 or CP010523_2_3358 or CP010523_2_3364 or CP010523_2_3783 or CP010523_2_3837 or CP010523_2_4123 or CP010523_2_4450 or CP010523_2_4470 or CP010523_2_4575.
- H+ + NADH + Chloral hydrate → H2O + NAD + Trichloroethanol in the cytosol. Trichloroethanol:NAD+ oxidoreductase (EC 1.1.1.1), encoded by CP010523_2_1325 or CP010523_2_1997 or CP010523_2_2268 or CP010523_2_2275 or CP010523_2_2368 or CP010523_2_3166 or CP010523_2_4500 or CP010523_2_5005 or CP010523_2_615 or CP010523_2_944.
- H2O + NAD + Butanal → 2 H+ + NADH + Butyrate in the cytosol. aldehyde dehydrogenase [NAD(P)+] (EC 1.2.1.5), encoded by CP010523_2_1108 or CP010523_2_1277 or CP010523_2_2298 or CP010523_2_2304 or CP010523_2_2598 or CP010523_2_2751 or CP010523_2_2806 or CP010523_2_3358 or CP010523_2_3364 or CP010523_2_3783 or CP010523_2_3837 or CP010523_2_4123 or CP010523_2_4450 or CP010523_2_4470 or CP010523_2_4575.
- H2O + NADP + Indoleacetaldehyde ⇌ 2 H+ + NADPH + Indoleacetate in the cytosol. aldehyde dehydrogenase (indole-3-acetaldehyde, NADP), mitochondrial (EC 1.2.1.5), encoded by CP010523_2_1108 or CP010523_2_1277 or CP010523_2_2298 or CP010523_2_2304 or CP010523_2_2598 or CP010523_2_2751 or CP010523_2_2806 or CP010523_2_3358 or CP010523_2_3364 or CP010523_2_3783 or CP010523_2_3837 or CP010523_2_4123 or CP010523_2_4450 or CP010523_2_4470 or CP010523_2_4575.
- H2O + NAD + Decanal ⇌ 2 H+ + NADH + Decanoate in the cytosol. aldehyde dehydrogenase [NAD(P)+] (EC 1.2.1.5), encoded by CP010523_2_1108 or CP010523_2_1277 or CP010523_2_2298 or CP010523_2_2304 or CP010523_2_2598 or CP010523_2_2751 or CP010523_2_2806 or CP010523_2_3358 or CP010523_2_3364 or CP010523_2_3783 or CP010523_2_3837 or CP010523_2_4123 or CP010523_2_4450 or CP010523_2_4470 or CP010523_2_4575.
- H2O + NAD + Dodecanal ⇌ 2 H+ + NADH + ddca in the cytosol. aldehyde dehydrogenase [NAD(P)+] (EC 1.2.1.5), encoded by CP010523_2_1108 or CP010523_2_1277 or CP010523_2_2298 or CP010523_2_2304 or CP010523_2_2598 or CP010523_2_2751 or CP010523_2_2806 or CP010523_2_3358 or CP010523_2_3364 or CP010523_2_3783 or CP010523_2_3837 or CP010523_2_4123 or CP010523_2_4450 or CP010523_2_4470 or CP010523_2_4575.
- H2O + NAD + tetradecanal ⇌ 2 H+ + NADH + Myristic acid in the cytosol. aldehyde dehydrogenase [NAD(P)+] (EC 1.2.1.5), encoded by CP010523_2_1108 or CP010523_2_1277 or CP010523_2_2298 or CP010523_2_2304 or CP010523_2_2598 or CP010523_2_2751 or CP010523_2_2806 or CP010523_2_3358 or CP010523_2_3364 or CP010523_2_3783 or CP010523_2_3837 or CP010523_2_4123 or CP010523_2_4450 or CP010523_2_4470 or CP010523_2_4575.
- H2O + NAD + pentanal ⇌ 2 H+ + NADH + Valerate in the cytosol. aldehyde dehydrogenase [NAD(P)+] (EC 1.2.1.5), encoded by CP010523_2_1108 or CP010523_2_1277 or CP010523_2_2298 or CP010523_2_2304 or CP010523_2_2598 or CP010523_2_2751 or CP010523_2_2806 or CP010523_2_3358 or CP010523_2_3364 or CP010523_2_3783 or CP010523_2_3837 or CP010523_2_4123 or CP010523_2_4450 or CP010523_2_4470 or CP010523_2_4575.
- H2O + NAD + hexanal ⇌ 2 H+ + NADH + Hexanoate in the cytosol. aldehyde dehydrogenase [NAD(P)+] (EC 1.2.1.5), encoded by CP010523_2_1108 or CP010523_2_1277 or CP010523_2_2298 or CP010523_2_2304 or CP010523_2_2598 or CP010523_2_2751 or CP010523_2_2806 or CP010523_2_3358 or CP010523_2_3364 or CP010523_2_3783 or CP010523_2_3837 or CP010523_2_4123 or CP010523_2_4450 or CP010523_2_4470 or CP010523_2_4575.
- H2O + NAD + Heptanal ⇌ 2 H+ + NADH + HPA in the cytosol. aldehyde dehydrogenase [NAD(P)+] (EC 1.2.1.5), encoded by CP010523_2_1108 or CP010523_2_1277 or CP010523_2_2298 or CP010523_2_2304 or CP010523_2_2598 or CP010523_2_2751 or CP010523_2_2806 or CP010523_2_3358 or CP010523_2_3364 or CP010523_2_3783 or CP010523_2_3837 or CP010523_2_4123 or CP010523_2_4450 or CP010523_2_4470 or CP010523_2_4575.
- H2O + NAD + nonanal ⇌ 2 H+ + NADH + Nonanoate in the cytosol. aldehyde dehydrogenase [NAD(P)+] (EC 1.2.1.5), encoded by CP010523_2_1108 or CP010523_2_1277 or CP010523_2_2298 or CP010523_2_2304 or CP010523_2_2598 or CP010523_2_2751 or CP010523_2_2806 or CP010523_2_3358 or CP010523_2_3364 or CP010523_2_3783 or CP010523_2_3837 or CP010523_2_4123 or CP010523_2_4450 or CP010523_2_4470 or CP010523_2_4575.
- H+ + NADH + Aldophosphamide ⇌ NAD + Alcophosphamide in the cytosol. alcophosphamide:NAD+ oxidoreductase (EC 1.1.1.1), encoded by CP010523_2_1325 or CP010523_2_1997 or CP010523_2_2268 or CP010523_2_2275 or CP010523_2_2368 or CP010523_2_3166 or CP010523_2_4500 or CP010523_2_5005 or CP010523_2_615 or CP010523_2_944.
- H2O + NAD + Aldophosphamide ⇌ 2 H+ + NADH + Carboxyphosphamide in the cytosol. carboxyphosphamide:NAD+ oxidoreductase (EC 1.2.1.5), encoded by CP010523_2_1108 or CP010523_2_1277 or CP010523_2_2298 or CP010523_2_2304 or CP010523_2_2598 or CP010523_2_2751 or CP010523_2_2806 or CP010523_2_3358 or CP010523_2_3364 or CP010523_2_3783 or CP010523_2_3837 or CP010523_2_4123 or CP010523_2_4450 or CP010523_2_4470 or CP010523_2_4575.
- H2O + NADP + Aldophosphamide ⇌ 2 H+ + NADPH + Carboxyphosphamide in the cytosol. carboxyphosphamide:NADP+ oxidoreductase (EC 1.2.1.5), encoded by CP010523_2_1108 or CP010523_2_1277 or CP010523_2_2298 or CP010523_2_2304 or CP010523_2_2598 or CP010523_2_2751 or CP010523_2_2806 or CP010523_2_3358 or CP010523_2_3364 or CP010523_2_3783 or CP010523_2_3837 or CP010523_2_4123 or CP010523_2_4450 or CP010523_2_4470 or CP010523_2_4575.
- NAD + 2-Phenyl-1,3-propanediol monocarbamate ⇌ H+ + NADH + 3-Carbamoyl-2-phenylpropionaldehyde in the cytosol. 2-phenyl-1,3-propanediol monocarbamate:NAD+ oxidoreductase (EC 1.1.1.1), encoded by CP010523_2_1325 or CP010523_2_1997 or CP010523_2_2268 or CP010523_2_2275 or CP010523_2_2368 or CP010523_2_3166 or CP010523_2_4500 or CP010523_2_5005 or CP010523_2_615 or CP010523_2_944.
- H2O + NAD + 3-Carbamoyl-2-phenylpropionaldehyde ⇌ 2 H+ + NADH + 3-Carbamoyl-2-phenylpropionic acid in the cytosol. 3-carbamoyl-2-phenylpropionaldehyde:NAD+ oxidoreductase (EC 1.2.1.5), encoded by CP010523_2_1108 or CP010523_2_1277 or CP010523_2_2298 or CP010523_2_2304 or CP010523_2_2598 or CP010523_2_2751 or CP010523_2_2806 or CP010523_2_3358 or CP010523_2_3364 or CP010523_2_3783 or CP010523_2_3837 or CP010523_2_4123 or CP010523_2_4450 or CP010523_2_4470 or CP010523_2_4575.
- NAD + 4-Hydroxy-5-phenyltetrahydro-1,3-oxazin-2-one ⇌ H+ + NADH + 5-Phenyl-1,3-oxazinane-2,4-dione in the cytosol. 4-hydroxy-5-phenyltetrahydro-1,3-oxazin-2-one:NAD+ oxidoreductase (EC 1.1.1.1), encoded by CP010523_2_1325 or CP010523_2_1997 or CP010523_2_2268 or CP010523_2_2275 or CP010523_2_2368 or CP010523_2_3166 or CP010523_2_4500 or CP010523_2_5005 or CP010523_2_615 or CP010523_2_944.
- NAD + trans-3-Chloro-2-propene-1-ol ⇌ H+ + NADH + 3-Chloroallyl aldehyde in the cytosol. trans-3-Chloro-2-propene-1-ol:NAD+ oxidoreductase (EC 1.1.1.1), encoded by CP010523_2_1325 or CP010523_2_1997 or CP010523_2_2268 or CP010523_2_2275 or CP010523_2_2368 or CP010523_2_3166 or CP010523_2_4500 or CP010523_2_5005 or CP010523_2_615 or CP010523_2_944.
- NAD + cis-3-Chloro-2-propene-1-ol ⇌ H+ + NADH + cis-3-Chloroallyl aldehyde in the cytosol. cis-3-Chloro-2-propene-1-ol:NAD+ oxidoreductase (EC 1.1.1.1), encoded by CP010523_2_1325 or CP010523_2_1997 or CP010523_2_2268 or CP010523_2_2275 or CP010523_2_2368 or CP010523_2_3166 or CP010523_2_4500 or CP010523_2_5005 or CP010523_2_615 or CP010523_2_944.

Genes: CP010523_2_1108, CP010523_2_1277, CP010523_2_1997, CP010523_2_2298, CP010523_2_2304, CP010523_2_2598, CP010523_2_2751, CP010523_2_2806, CP010523_2_3358, CP010523_2_3364, CP010523_2_3783, CP010523_2_3837, CP010523_2_4123, CP010523_2_4450, CP010523_2_4470, CP010523_2_4575, CP010523_2_4440, CP010523_2_1325, CP010523_2_2268, CP010523_2_2275, CP010523_2_2368, CP010523_2_3166, CP010523_2_4500, CP010523_2_5005, CP010523_2_615, CP010523_2_944, CP010523_2_1365, CP010523_2_2886, CP010523_2_3083, CP010523_2_3529, CP010523_2_4158, CP010523_2_696